Reactions with no subsystem in an organism or community that the file does not name
Subsystem of ModelinRefCondition_cys_L_c (bgoli/cbmpy-dev), a genome-scale metabolic model of an organism or community that the file does not name. It holds 47 reactions.

1. BiomassLipid
   0.13211 Digalactosyl-diacylglycerol(n-C16) + 0.009757 Digalactosyl-diacylglycerol(n-C16_1) + 0.00226 Digalactosyl-diacylglycerol(n-C18_0) + 0.002953 Digalactosyl-diacylglycerol(n-C18_1) + 0.002953 Digalactosyl-diacylglycerol(n-C18_1) + 0.033727 Digalactosyl-diacylglycerol(n-C18_2) + 0.073361 Digalactosyl-diacylglycerol(n-C18_3) + 0.000963 Digalactosyl-diacylglycerol(n-C18_3) + 0.00398 Digalactosyl-diacylglycerol(n-C18_4) + 0.192938 1,2-Diacyl-3-beta-D-galactosyl-sn-glycerol (n-C16) + 0.01123 1,2-Diacyl-3-beta-D-galactosyl-sn-glycerol (n-C16_1) + 0.000497 1,2-Diacyl-3-beta-D-galactosyl-sn-glycerol (n-C18_0) + 0.004602 1,2-Diacyl-3-beta-D-galactosyl-sn-glycerol (n-C18_1) + 0.004602 1,2-Diacyl-3-beta-D-galactosyl-sn-glycerol (n-C18_1) + 0.061434 1,2-Diacyl-3-beta-D-galactosyl-sn-glycerol (n-C18_2) + 0.091587 1,2-Diacyl-3-beta-D-galactosyl-sn-glycerol (n-C18_3) + 0.00046 1,2-Diacyl-3-beta-D-galactosyl-sn-glycerol (n-C18_3) + 0.002761 1,2-Diacyl-3-beta-D-galactosyl-sn-glycerol (n-C18_4) + 0.05087 Phosphatidylglycerol (dihexadecanoyl, n-C16_0) + 0.000867 Phosphatidylglycerol (dihexadec-9-enoyl, n-C16_1) + 0.001744 Phosphatidylglycerol (dioctadecanoyl, n-C18_0) + 0.003246 Phosphatidylglycerol (dioctadec-9-enoyl, n-C18_1) + 0.003246 Phosphatidylglycerol (dioctadec-enoyl, n-C18_1) + 0.032967 Phosphatidylglycerol (dioctadec-9-12-dienoyl, n-C18_2) + 6e-06 Phosphatidylglycerol (dioctadec-6-9-12-trienoyl, n-C18_3) + 0.008236 Phosphatidylglycerol (dioctadec-9-12-15-trienoyl, n-C18_3) + 6e-06 Phosphatidylglycerol (dioctadec-6-9-12-15-tetraenoyl, n-C18_4) + 0.151958 Sulfoquinovosyldiacylglycerol (n-C16_0) + 0.017555 Sulfoquinovosyldiacylglycerol (n-C16_1) + 0.003336 Sulfoquinovosyldiacylglycerol (n-C18_0) + 0.01952 Sulfoquinovosyldiacylglycerol (n-C18_1) + 0.01952 Sulfoquinovosyldiacylglycerol (n-C18_1) + 0.051887 Sulfoquinovosyldiacylglycerol (n-C18_2) + 0.001606 Sulfoquinovosyldiacylglycerol (n-C18_3) + 0.002224 Sulfoquinovosyldiacylglycerol (n-C18_3) + 6e-06 Sulfoquinovosyldiacylglycerol (n-C18_4) → Biomass Lipid  (cytosol)

2. BiomassMixo
   4.60008 Biomass Protein [cytosol] + 0.100827 Biomass DNA [cytosol] + 0.530238 Biomass RNA [cytosol] + 0.025228 Biomass Peptidoglycan [periplasm] + 0.025228 Biomass LPS [cytosol] + 0.157195 Biomass Lipid [cytosol] + 0.0684302 Biomass Soluble Pool [cytosol] + 0.232742 Biomass Ion [cytosol] + 0.0109472 Biomass Pigment [cytosol] + 16.8801 ATP [cytosol] + 12.28 H2O [cytosol] → 16.8801 ADP [cytosol] + 16.8801 H+ [cytosol] + 16.8725 Phosphate [cytosol]

3. BiomassHetero
   4.60008 Biomass Protein [cytosol] + 0.100827 Biomass DNA [cytosol] + 0.530238 Biomass RNA [cytosol] + 0.025228 Biomass Peptidoglycan [periplasm] + 0.025228 Biomass LPS [cytosol] + 0.157195 Biomass Lipid [cytosol] + 0.0684302 Biomass Soluble Pool [cytosol] + 0.232742 Biomass Ion [cytosol] + 0.0109472 Biomass Pigment [cytosol] + 17.7001 ATP [cytosol] + 13.1 H2O [cytosol] → 17.7001 ADP [cytosol] + 17.7001 H+ [cytosol] + 17.6925 Phosphate [cytosol]

4. BiomassAuto
   4.60008 Biomass Protein [cytosol] + 0.100827 Biomass DNA [cytosol] + 0.530238 Biomass RNA [cytosol] + 0.025228 Biomass Peptidoglycan [periplasm] + 0.025228 Biomass LPS [cytosol] + 0.157195 Biomass Lipid [cytosol] + 0.0684302 Biomass Soluble Pool [cytosol] + 0.232742 Biomass Ion [cytosol] + 0.0109472 Biomass Pigment [cytosol] + 0.21031 Biomass Glycogen [cytosol] + 31.8401 ATP [cytosol] + 27.24 H2O [cytosol] → 31.8401 ADP [cytosol] + 31.8401 H+ [cytosol] + 31.8325 Phosphate [cytosol]

5. BiomassGlycogen
   Glycogen → Biomass Glycogen  (cytosol)

6. DNA (cytosine-5-)-methyltransferase
   S-Adenosyl-L-methionine + DNA → H+ + S-Adenosyl-L-homocysteine + DNA 5-methylcytosine  (cytosol)

7. hydroxypyruvate reductase (NADH)
   H+ + NADH + Hydroxypyruvate → NAD+ + (R)-Glycerate  (cytosol)

8. aldehyde dehydrogenase (acetaldehyde, NAD)
   NAD+ + H2O + Acetaldehyde ⇌ 2 H+ + NADH + Acetate  (cytosol)

9. ornithine transacetylase reversible
   L-Glutamate + N2-Acetyl-L-ornithine ⇌ N-Acetyl-L-glutamate + Ornithine  (cytosol)

10. MNXR6118
   dTDPglucose ⇌ dTDPgalactose  (cytosol)

11. MNXR33817
   CTP + D-Glucose 1-phosphate + H+ → CDPglucose + Diphosphate  (cytosol)

12. acetohydroxy acid isomeroreductase
   H+ + NADPH + (S)-2-Acetolactate → NADP+ + (R)-2,3-Dihydroxy-3-methylbutanoate  (cytosol)

13. acetyl-CoA carboxylase, reversible reaction
   ATP + Acetyl-CoA + Bicarbonate ⇌ ADP + H+ + Malonyl-CoA + Phosphate  (cytosol)

14. BiomassSolubleP
   0.309673 Chlorophyll a + 0.0032588 5-Methyltetrahydrofolate + 0.000782257 Undecaprenyl diphosphate + 0.0985574 Spermidine + 0.0240303 Phylloquinone + 0.00143602 Succinyl-CoA + 0.00326318 5,10-Methylenetetrahydrofolate + 0.0032588 Reduced glutathione + 0.0032588 Heme O + 0.0032588 Heme A + 0.00326362 Protoheme + 0.00326318 FAD + 0.0032588 S-Adenosyl-L-methionine + 0.000652738 NADH + 0.0261098 NAD+ + 0.0048955 NADPH + 0.00163188 NADP+ + 0.00407715 Acetyl-CoA + 0.000456918 Malonyl-CoA + 0.00244775 CoA + 0.00326362 Riboflavin + 0.0032588 Adenosylcobalamin + 0.486189 Putrescine + 0.0032588 10-Formyltetrahydrofolate + 0.00326362 5,6,7,8-Tetrahydrofolate + 0.0032588 chorismate → Biomass Soluble Pool  (cytosol)

15. B-ketotiolase
   2 Acetyl-CoA → Acetoacetyl-CoA + CoA  (cytosol)

16. thiamine-phosphate kinase
   ATP + Thiamin monophosphate ⇌ ADP + Thiamine diphosphate  (cytosol)

17. MNXR7081
   5-Guanidino-2-oxopentanoate → 4-Guanidinobutanal + CO2  (cytosol)

18. 1-(5-phosphoribosyl)-5-[(5-phosphoribosylamino)methylideneamino)imidazole-4-carboxamide isomerase (irreversible)
   1-(5-Phosphoribosyl)-5-[(5-phosphoribosylamino)methylideneamino]imidazole-4-carboxamide → 5-[(5-phospho-1-deoxyribulos-1-ylamino)methylideneamino]-1-(5-phosphoribosyl)imidazole-4-carboxamide  (cytosol)

19. ferredoxin_thioredoxin reductase, EC 1.8.7.2
   2 H+ + 2 Reduced ferredoxin + Oxidized thioredoxin → 2 Oxidized ferredoxin + Reduced thioredoxin  (cytosol)

20. 23BDD
   R-Acetoin + NADPH + H+ ⇌ NADP+ + butane-2,3-diol  (cytosol)

21. ketol-acid reductoisomerase (2-Aceto-2-hydroxybutanoate)
   H+ + NADPH + (S)-2-Aceto-2-hydroxybutanoate → NADP+ + (R)-2,3-Dihydroxy-3-methylpentanoate  (cytosol)

22. MNXR15637
   5,10-Methenyltetrahydrofolate + N1-(5-Phospho-D-ribosyl)glycinamide + H2O → 2 H+ + 5,6,7,8-Tetrahydrofolate + N2-Formyl-N1-(5-phospho-D-ribosyl)glycinamide  (cytosol)

23. MNXR33992
   H2O + L-Glutamate + H+ + 2,3,4,5-Tetrahydrodipicolinate → LL-2,6-Diaminoheptanedioate + 2-Oxoglutarate  (cytosol)

24. ACONT1
   Citrate ⇌ H2O + cis-Aconitate  (cytosol)

25. ACONT2
   cis-Aconitate + H2O ⇌ Isocitrate  (cytosol)

26. shikimate dehydrogenase
   H+ + NADPH + 3-Dehydroshikimate → NADP+ + Shikimate  (cytosol)

27. Glycolate oxidase (nadh)
   NAD+ + Glycolate → H+ + NADH + Glyoxylate  (cytosol)

28. serine-glyoxilate aminotransferase(2)
   L-Alanine + Glyoxylate ⇌ Pyruvate + Glycine  (cytosol)

29. BiomassProtein
   0.0849442 L-Alanine + 0.050423 L-Arginine + 0.0405602 L-Asparagine + 0.050323 L-Aspartate + 0.00996374 L-Cysteine + 0.0556556 L-Glutamine + 0.0605881 L-Glutamate + 0.0738726 Glycine + 0.018619 L-Histidine + 0.0628011 L-Isoleucine + 0.114131 L-Leucine + 0.0418688 L-Lysine + 0.0196255 L-Methionine + 0.040158 L-Phenylalanine + 0.0513274 L-Proline + 0.0580707 L-Serine + 0.0549512 L-Threonine + 0.0154991 L-Tryptophan + 0.0291865 L-Tyrosine + 0.0674315 L-Valine + 4.32 ATP + 4.32 H2O → 4.32 ADP + 4.32 Phosphate + 4.32 H+ + Biomass Protein  (cytosol)

30. L-alanine dehydrogenase
   H+ + NADH + Pyruvate + Ammonium → NAD+ + H2O + L-Alanine  (cytosol)

31. Acetyl-CoA ACP transacylase
   acyl carrier protein + Acetyl-CoA ⇌ CoA + Acetyl-ACP  (cytosol)

32. Glucose-6-phosphate isomerase (2)
   D-Glucose 6-phosphate ⇌ D-Fructose 6-phosphate  (cytosol)

33. protochlorophyllide oxidoreductase
   H+ + NADPH + Protochlorophyllide → NADP+ + Chlorophyllide a  (cytosol)

34. BiomassIon
   0.726986 potassium + 0.0488094 Ammonium + 0.0325395 magnesium + 0.0193863 Calcium + 0.0292857 Fe2+ + 0.0292857 Fe3+ + 0.0129242 Cu2+ + 0.0130144 Mn2+ + 0.0130157 Molybdate + 0.0130157 Co2+ + 0.0129242 Zinc + 0.0162712 Sulfate + 0.0162712 Phosphate + 0.0162712 Sodium → Biomass Ion  (cytosol)

35. dihydoorotic acid dehydrogenase
   O2 + (S)-Dihydroorotate ⇌ Hydrogen peroxide + Orotate  (cytosol)

36. threonine-phosphate synthase
   ATP + L-Threonine → ADP + H+ + L-Threonine O-3-phosphate  (cytosol)

37. 3-phosphoshikimate 1-carboxyvinyltransferase, irreversible
   Phosphoenolpyruvate + Shikimate 5-phosphate → Phosphate + 5-O-(1-Carboxyvinyl)-3-phosphoshikimate  (cytosol)

38. BiomassDNA
   0.260952 dATP + 0.23825 dCTP + 0.238944 dGTP + 0.261854 dTTP + 3.36 ATP + 3.36 H2O → 3.36 ADP + 3.36 Phosphate + 3.36 H+ + Diphosphate + Biomass DNA  (cytosol)

39. L-Arginine deiminase
   H2O + L-Arginine → Ammonium + L-Citrulline  (cytosol)

40. BiomassRNA
   2.66686 ATP + 0.259035 UTP + 0.234046 CTP + 0.250058 GTP + 2.41 H2O → 2.41 ADP + 2.41 Phosphate + 2.41 H+ + Diphosphate + Biomass RNA  (cytosol)

41. O-Acetyl-L-homoserine acetate-lyase (adding methanethiol)
   Hydrogen sulfide + O Acetyl L homoserine → H+ + Acetate + L-Homocysteine  (cytosol)

42. BiomassLPS
   Lipid A Disaccharide → Biomass LPS  (cytosol)

43. 3-hydroxyisobutyrate dehydrogenase
   NAD+ + 3-Hydroxy-2-methylpropanoate → H+ + NADH + (S)-Methylmalonate semialdehyde  (cytosol)

44. BiomassPigment
   0.147453 gamma-Carotene + 0.31261 beta-Carotene + 0.265419 Zeaxanthin + 0.230031 Echinenone + 0.00132253 gamma-Tocopherol + 0.0240463 alpha-Tocopherol + 0.0204399 delta-Tocopherol + 0.00132253 beta-Tocopherol → Biomass Pigment  (cytosol)

45. deoxyadenylate kinase
   ATP + dAMP ⇌ ADP + dADP  (cytosol)

46. glyceraldehyde-3-phosphate dehydrogenase
   NAD+ + Phosphate + Glyceraldehyde 3-phosphate → H+ + NADH + 3-Phospho-D-glyceroyl phosphate  (cytosol)

47. dethiobiotin synthase
   ATP + CO2 + 7,8-Diaminononanoate ⇌ ADP + 3 H+ + Phosphate + Dethiobiotin  (cytosol)